# Cardiolipin Biosynthesis CL(8:0/i-17:0/21:0/i-22:0) (SMP0451048)

Organism: Homo sapiens
Category: Metabolite Pathway / Metabolic

## Description
Cardiolipin (CL) is an important component of the inner mitochondrial membrane where it constitutes about 20% of the total lipid composition. It is essential for the optimal function of numerous enzymes that are involved in mitochondrial energy metabolism (Wikipedia). Cardiolipin biosynthesis occurs mainly in the mitochondria, but there also exists an alternative synthesis route for CDP-diacylglycerol that takes place in the endoplasmic reticulum. This second route may supplement this pathway. All membrane-localized enzymes are coloured dark green in the image. First, dihydroxyacetone phosphate (or glycerone phosphate) from glycolysis is used by the cytosolic enzyme glycerol-3-phosphate dehydrogenase [NAD(+)] to synthesize sn-glycerol 3-phosphate. Second, the mitochondrial outer membrane enzyme glycerol-3-phosphate acyltransferase esterifies an acyl-group to the sn-1 position of sn-glycerol 3-phosphate to form 1-acyl-sn-glycerol 3-phosphate (lysophosphatidic acid or LPA). Third, the enzyme 1-acyl-sn-glycerol-3-phosphate acyltransferase converts LPA into phosphatidic acid (PA or 1,2-diacyl-sn-glycerol 3-phosphate) by esterifying an acyl-group to the sn-2 position of the glycerol backbone. PA is then transferred to the inner mitochondrial membrane to continue cardiolipin synthesis. Fourth, magnesium-dependent phosphatidate cytidylyltransferase catalyzes the conversion of PA into CDP-diacylglycerol. Fifth, CDP-diacylglycerol--glycerol-3-phosphate 3-phosphatidyltransferase synthesizes phosphatidylglycerophosphate (PGP). Sixth, phosphatidylglycerophosphatase and protein-tyrosine phosphatase dephosphorylates PGP to form phosphatidylglycerol (PG). Last, cardiolipin synthase catalyzes the synthesis of cardiolipin by transferring a phosphatidyl group from a second CDP-diacylglycerol to PG. It requires a divalent metal cation cofactor.

## Proteins
Glycerol-3-phosphate dehydrogenase [NAD(+)], cytoplasmic (GPD1, P21695); 1-Acyl-sn-glycerol-3-phosphate acyltransferase epsilon (AGPAT5, Q9NUQ2); Phosphatidate cytidylyltransferase 2 (CDS2, O95674); CDP-diacylglycerol--glycerol-3-phosphate 3-phosphatidyltransferase, mitochondrial (PGS1, Q32NB8); Phosphatidylglycerophosphatase and protein-tyrosine phosphatase 1 (PTPMT1, Q8WUK0); Cardiolipin synthase (CRLS1, Q9UJA2); Glycerol-3-phosphate acyltransferase

## Genes in the diagram
GPAM

## Metabolites
Coenzyme A; Cytidine monophosphate; Cytidine triphosphate; Dihydroxyacetone phosphate; Glycerol 3-phosphate; Hydrogen Ion; Isoheptadecanoyl-CoA; LysoPA(8:0/0:0); NAD; NADH; Octanoyl-CoA; PA(8:0/i-17:0); PG(16:0/16:0); Phosphate; Pyrophosphate; Water

## Reactions among these elements
1. Dihydroxyacetone phosphate + NADH => Glycerol 3-phosphate + NAD; catalyst: Glycerol-3-phosphate dehydrogenase [NAD(+)], cytoplasmic (GPD1)
2. Octanoyl-CoA + Glycerol 3-phosphate => Coenzyme A + LysoPA(8:0/0:0); catalyst: Glycerol-3-phosphate acyltransferase (GPAM)
3. LysoPA(8:0/0:0) + Isoheptadecanoyl-CoA => Coenzyme A + PA(8:0/i-17:0); catalyst: 1-Acyl-sn-glycerol-3-phosphate acyltransferase epsilon

## References
PMID 16678169, PMID 21173190, PMID 22409430, PMID 18238778, PMID 16460752, PMID 24549054, PMID 7772607, PMID 14702039, PMID 17974005